Glutathione metabolism in Lactobacillus crispatus 2029
Subsystem of Lactobacillus crispatus 2029 (Tjmoutinho/Lactobacillus), a genome-scale metabolic model of Lactobacillus crispatus 2029. It holds 3 reactions and 4 genes.
The model file names no subsystems; reactions are grouped by the subsystem or pathway that their identifiers have in BiGG, VMH, KEGG or MetaCyc, so a group may be only a fragment of its pathway.

reaction | equation | compartment | EC | gene rule | PMID
rxn00650_c: L-cysteinylglycine dipeptidase | H2O + Cys-Gly <=> Glycine + L-Cysteine | cytosol | 3.4.11.1, 3.4.11.2, 3.4.11.23 | 1381118_._3_._peg_._2762 or (1381118_._3_._peg_._2070 or 1381118_._3_._peg_._2071) | -
rxn00350_c: glutathione gamma-glutamylaminopeptidase | L-Glutamate + Cys-Gly => H2O + GSH | cytosol | 2.3.2.2, 3.4.19.13 | - | -
rxn06060_c: Thiosulfate:thiol sulfurtransferase | 2 GSH + H2S2O3 <=> H+ + Sulfite + Oxidized glutathione + H2S | cytosol | 2.8.1.3 | 1381118_._3_._peg_._1578 | -